Galactose metabolism - Salmonella enterica subsp. enterica serovar Typhimurium SL1344
KEGG pathway sey00052
Organism: Salmonella enterica subsp. enterica serovar Typhimurium SL1344 (Prokaryotes > Bacteria > Enterobacteria > Salmonella)
The steps and any description are KEGG's general ones. This genome's genes are matched to them by orthology.
Class: Metabolism > Carbohydrate metabolism

[Galactose degradation, Leloir pathway, galactose => alpha-D-glucose-1P (module M00632, complete in this genome)]
Step 1: D-Galactose <=> alpha-D-Galactose (R10619, EC 5.1.3.3). Catalysed by aldose 1-epimerase: galM (SL1344_0750).
Step 2: alpha-D-Galactose => alpha-D-Galactose 1-phosphate. ATP + alpha-D-Galactose <=> ADP + alpha-D-Galactose 1-phosphate (R01092, EC 2.7.1.6). Catalysed by galactokinase: galK (SL1344_0751).
Step 3: alpha-D-Galactose 1-phosphate + UDP-glucose <=> UDP-alpha-D-galactose + D-Glucose 1-phosphate. UDP-glucose + alpha-D-Galactose 1-phosphate <=> D-Glucose 1-phosphate + UDP-alpha-D-galactose (R00955, EC 2.7.7.12). Catalysed by UDPglucose--hexose-1-phosphate uridylyltransferase: galT (SL1344_0752).
Step 4: UDP-alpha-D-galactose <=> UDP-glucose. UDP-glucose <=> UDP-alpha-D-galactose (R00291, EC 5.1.3.2). Catalysed by UDP-glucose 4-epimerase: galE (SL1344_0753).

[Galactonate degradation, De Ley-Doudoroff pathway, galactonate => glycerate-3P (module M00552, complete in this genome)]
Step 1: D-Galactonate => 2-Dehydro-3-deoxy-D-galactonate. D-Galactonate <=> 2-Dehydro-3-deoxy-D-galactonate + H2O (R03033, EC 4.2.1.6). Catalysed by galactonate dehydratase: dgoD (SL1344_3794).
Step 2: 2-Dehydro-3-deoxy-D-galactonate => 2-Dehydro-3-deoxy-6-phospho-D-galactonate. ATP + 2-Dehydro-3-deoxy-D-galactonate <=> ADP + 2-Dehydro-3-deoxy-6-phospho-D-galactonate (R03387, EC 2.7.1.58). Catalysed by 2-dehydro-3-deoxygalactonokinase: dgoK (SL1344_3796).
Step 3: 2-Dehydro-3-deoxy-6-phospho-D-galactonate => D-Glyceraldehyde 3-phosphate. 2-Dehydro-3-deoxy-6-phospho-D-galactonate <=> Pyruvate + D-Glyceraldehyde 3-phosphate (R01064, EC 4.1.2.21). Catalysed by 2-dehydro-3-deoxyphosphogalactonate aldolase: dgoA (SL1344_3795).
Step 4: D-Glyceraldehyde 3-phosphate => 3-Phospho-D-glyceroyl phosphate. D-Glyceraldehyde 3-phosphate + Orthophosphate + NAD+ <=> 3-Phospho-D-glyceroyl phosphate + NADH + H+ (R01061, EC 1.2.1.12). Catalysed by glyceraldehyde 3-phosphate dehydrogenase (phosphorylating): gapA (SL1344_1225).
Step 5: 3-Phospho-D-glyceroyl phosphate => 3-Phospho-D-glycerate. ATP + 3-Phospho-D-glycerate <=> ADP + 3-Phospho-D-glyceroyl phosphate (R01512, EC 2.7.2.3). Catalysed by phosphoglycerate kinase: pgk (SL1344_3045).

[Further reactions]
  D-Tagatose <=> D-Tagatose 6-phosphate. ATP + D-Tagatose <=> ADP + D-Tagatose 6-phosphate (R02927, EC 2.7.1.101). Catalysed by tagatose kinase: SL1344_3224.
  D-Tagatose 6-phosphate <=> D-Tagatose 1,6-bisphosphate. D-Tagatose 6-phosphate + ATP <=> D-Tagatose 1,6-bisphosphate + ADP (R03236, EC 2.7.1.11). Catalysed by 6-phosphofructokinase 1: pfkA (SL1344_4011); 6-phosphofructokinase 2: pfkB (SL1344_1261).
  D-Tagatose 1,6-bisphosphate <=> Glycerone phosphate + D-Glyceraldehyde 3-phosphate (R01069, EC 4.1.2.40). Catalysed by tagatose 1,6-diphosphate aldolase GatY/KbaY: gatY (SL1344_3226); D-tagatose-1,6-bisphosphate aldolase subunit GatZ/KbaZ: SL1344_3230.
  D-Tagatose 6-phosphate <=> D-Tagatose 1,6-bisphosphate. CTP + D-Tagatose 6-phosphate <=> CDP + D-Tagatose 1,6-bisphosphate (R03237, EC 2.7.1.11). Catalysed by 6-phosphofructokinase 1: pfkA; 6-phosphofructokinase 2: pfkB.
  D-Tagatose 6-phosphate <=> D-Tagatose 1,6-bisphosphate. UTP + D-Tagatose 6-phosphate <=> UDP + D-Tagatose 1,6-bisphosphate (R03238, EC 2.7.1.11). Catalysed by 6-phosphofructokinase 1: pfkA; 6-phosphofructokinase 2: pfkB.
  D-Tagatose 6-phosphate <=> D-Tagatose 1,6-bisphosphate. ITP + D-Tagatose 6-phosphate <=> IDP + D-Tagatose 1,6-bisphosphate (R03239, EC 2.7.1.11). Catalysed by 6-phosphofructokinase 1: pfkA; 6-phosphofructokinase 2: pfkB.
  Galactitol => Galactitol 1-phosphate. Galactitol + Protein N(pi)-phospho-L-histidine <=> Galactitol 1-phosphate + Protein histidine (R05570, EC 2.7.1.200). Catalysed by galactitol PTS system EIIA component: SL1344_1546, gatA (SL1344_3231), SL1344_3750; galactitol PTS system EIIB component: SL1344_1543, gatB (SL1344_3232), SL1344_3749; galactitol PTS system EIIC component: SL1344_1544, gatC (SL1344_3233), SL1344_3748.
  Galactitol 1-phosphate => D-Tagatose 6-phosphate. Galactitol 1-phosphate + NAD+ <=> D-Tagatose 6-phosphate + NADH + H+ (R05571, EC 1.1.1.251). Catalysed by galactitol-1-phosphate 5-dehydrogenase: gatD (SL1344_3234).
  D-Galactose <=> D-Tagatose (R13545, EC 5.3.1.4). Catalysed by L-arabinose isomerase: araA (SL1344_0102).
  alpha-D-Glucose <=> alpha-D-Glucose 6-phosphate. ATP + alpha-D-Glucose <=> ADP + alpha-D-Glucose 6-phosphate (R01786, EC 2.7.1.2). Catalysed by glucokinase: glk (SL1344_2371).
  alpha-D-Galactosyl-(1->3)-1D-myo-inositol <=> D-Galactose + myo-Inositol. alpha-D-Galactosyl-(1->3)-1D-myo-inositol + H2O <=> myo-Inositol + D-Galactose (R01194, EC 3.2.1.22). Catalysed by alpha-galactosidase: melA (SL1344_4235).
  Raffinose => Sucrose. Raffinose + H2O <=> D-Galactose + Sucrose (R01103, EC 3.2.1.22). Catalysed by alpha-galactosidase: melA.
  Sucrose => D-Glucose + D-Fructose. Sucrose + H2O <=> D-Fructose + D-Glucose (R00801, EC 3.2.1.20). Catalysed by alpha-glucosidase: malZ (SL1344_0396).
  Melibiose => D-Galactose + D-Glucose. Melibiose + H2O <=> D-Galactose + D-Glucose (R01101, EC 3.2.1.22). Catalysed by alpha-galactosidase: melA.
  Stachyose => D-Galactose + Raffinose. Stachyose + H2O <=> Raffinose + D-Galactose (R03634, EC 3.2.1.22). Catalysed by alpha-galactosidase: melA.
  D-Gal alpha 1->6D-Gal alpha 1->6D-Glucose => Melibiose + D-Galactose. D-Gal alpha 1->6D-Gal alpha 1->6D-Glucose + H2O <=> D-Galactose + Melibiose (R05549, EC 3.2.1.22). Catalysed by alpha-galactosidase: melA.
  D-Glucose 1-phosphate <=> UDP-glucose. UTP + D-Glucose 1-phosphate <=> Diphosphate + UDP-glucose (R00289, EC 2.7.7.9). Catalysed by UTP--glucose-1-phosphate uridylyltransferase: galU (SL1344_1683), galF (SL1344_2075).
  D-Glucose 1-phosphate <=> alpha-D-Glucose 6-phosphate (R00959, EC 5.4.2.2). Catalysed by phosphoglucomutase: pgm (SL1344_0680).
  3-beta-D-Galactosyl-sn-glycerol <=> Glycerol + D-Galactose. 3-beta-D-Galactosyl-sn-glycerol + H2O <=> D-Galactose + Glycerol (R01104, EC 3.2.1.22). Catalysed by alpha-galactosidase: melA.
  Epimelibiose <=> D-Mannose + D-Galactose. Epimelibiose + H2O <=> D-Mannose + D-Galactose (R01329, EC 3.2.1.22). Catalysed by alpha-galactosidase: melA.
  Melibiitol <=> D-Sorbitol + D-Galactose. Melibiitol + H2O <=> D-Sorbitol + D-Galactose (R02926, EC 3.2.1.22). Catalysed by alpha-galactosidase: melA.

[Compounds on the reference map, across all species]
UDP-glucose; D-Glucose; UDP-alpha-D-galactose; D-Fructose 6-phosphate; Sucrose; D-Fructose; D-Glucose 1-phosphate; Glycerone phosphate; Glycerol; D-Glyceraldehyde 3-phosphate; D-Galactose; myo-Inositol; D-Mannose; Lactose; alpha-D-Glucose; alpha-D-Galactose 1-phosphate; Raffinose; D-Glyceraldehyde; alpha-D-Glucose 6-phosphate; D-Sorbitol; D-Tagatose; D-Galactonate; alpha-D-Galactose; D-Tagatose 6-phosphate; D-Galactose 6-phosphate; N-Acetyl-D-galactosamine; 2-Dehydro-3-deoxy-D-galactonate; alpha-D-Galactosyl-(1->3)-1D-myo-inositol; 2-Dehydro-3-deoxy-6-phospho-D-galactonate; Stachyose; Galactitol; D-Galactosamine; D-Galactono-1,5-lactone; D-Galactono-1,4-lactone; UDP-alpha-D-galactofuranose; D-Tagatose 1,6-bisphosphate; Lactose 6'-phosphate; Melibiitol; Epimelibiose; 3-beta-D-Galactosyl-sn-glycerol; Melibiose; D-Gal alpha 1->6D-Gal alpha 1->6D-Glucose; Galactan; Galactitol 1-phosphate; N-Acetyl-D-galactosamine 6-phosphate; D-Galactosamine 6-phosphate

[Modules complete in this genome]
  Galactonate degradation, De Ley-Doudoroff pathway, galactonate => glycerate-3P (M00552)
  Galactose degradation, Leloir pathway, galactose => alpha-D-glucose-1P (M00632)
  UDP-Gal biosynthesis, Gal => UDP-Gal (M00554)

[Related pathways]
  Glycolysis / Gluconeogenesis; Pentose phosphate pathway; Pentose and glucuronate interconversions; Fructose and mannose metabolism; Amino sugar and nucleotide sugar metabolism
